A KEGG organism pathway
Organism: Leptospira biflexa serovar Patoc Patoc 1 (Ames) (Prokaryotes > Bacteria > Spirochaetota > Leptospira)
Genes are placed on KEGG's reference pathway by orthology. The organism may not use every step.

Reaction sequence 1
(1) Phosphatidate => CDP-diacylglycerol. CTP + Phosphatidate <=> Diphosphate + CDP-diacylglycerol (R01799, EC 2.7.7.41). Catalysed by phosphatidate cytidylyltransferase: cdsA (LBF_2532).
(2) CDP-diacylglycerol => Phosphatidylserine. CDP-diacylglycerol + L-Serine <=> CMP + Phosphatidylserine (R01800, EC 2.7.8.8). Catalysed by CDP-diacylglycerol---serine O-phosphatidyltransferase: pssA (LBF_1266).
(3) Phosphatidylserine => Phosphatidylethanolamine. Phosphatidylserine <=> Phosphatidylethanolamine + CO2 (R02055, EC 4.1.1.65). Catalysed by phosphatidylserine decarboxylase: LBF_2474.

Further reactions
  sn-Glycero-3-phosphocholine => sn-Glycerol 3-phosphate + Choline. sn-Glycero-3-phosphocholine + H2O <=> Choline + sn-Glycerol 3-phosphate (R01030, EC 3.1.4.46). Catalysed by glycerophosphoryl diester phosphodiesterase: ugpQ (LBF_1789), glpQ (LBF_3304).
  sn-Glycerol 3-phosphate <=> Glycerone phosphate. sn-Glycerol 3-phosphate + NAD+ <=> Glycerone phosphate + NADH + H+ (R00842, EC 1.1.1.94). Catalysed by glycerol-3-phosphate dehydrogenase (NAD(P)+): gpsA (LBF_0334).
  1-Acyl-sn-glycerol 3-phosphate => Phosphatidate. Phosphatidate + CoA <=> 1-Acyl-sn-glycerol 3-phosphate + Acyl-CoA (R02241, EC 2.3.1.51). Catalysed by 1-acyl-sn-glycerol-3-phosphate acyltransferase: LBF_3085.
  sn-Glycerol 3-phosphate <=> Glycerone phosphate. sn-Glycerol 3-phosphate + NADP+ <=> Glycerone phosphate + NADPH + H+ (R00844, EC 1.1.1.94). Catalysed by glycerol-3-phosphate dehydrogenase (NAD(P)+): gpsA.
  sn-Glycerol 3-phosphate <=> Glycerone phosphate. sn-Glycerol 3-phosphate + FAD <=> Glycerone phosphate + FADH2 (R00848, EC 1.1.5.3). Catalysed by glycerol-3-phosphate dehydrogenase: glpA (LBF_0724), glpA-1 (LBF_1517), glpA-2 (LBF_4040).
  sn-Glycerol 3-phosphate => 1-Acyl-sn-glycerol 3-phosphate. Acyl phosphate + sn-Glycerol 3-phosphate <=> 1-Acyl-sn-glycerol 3-phosphate + Orthophosphate (R12241, EC 2.3.1.275). Catalysed by acyl phosphate:glycerol-3-phosphate acyltransferase: LBF_1359.
  Ethanolamine <=> Acetaldehyde. Ethanolamine <=> Acetaldehyde + Ammonia (R00749, EC 4.3.1.7). Catalysed by ethanolamine ammonia-lyase large subunit: eutB (LBF_2419); ethanolamine ammonia-lyase small subunit: eutC (LBF_2418).
  sn-Glycero-3-phosphoethanolamine => Ethanolamine + sn-Glycerol 3-phosphate. sn-Glycero-3-phosphoethanolamine + H2O <=> Ethanolamine + sn-Glycerol 3-phosphate (R01470, EC 3.1.4.46). Catalysed by glycerophosphoryl diester phosphodiesterase: ugpQ, glpQ.
  CDP-diacylglycerol => Phosphatidylglycerophosphate. CDP-diacylglycerol + sn-Glycerol 3-phosphate <=> CMP + Phosphatidylglycerophosphate (R01801, EC 2.7.8.5). Catalysed by CDP-diacylglycerol---glycerol-3-phosphate 3-phosphatidyltransferase: pgsA-2 (LBF_1501).
  CDP-diacylglycerol + Phosphatidylglycerol => Cardiolipin. Phosphatidylglycerol + CDP-diacylglycerol <=> Cardiolipin + CMP (R02030, EC 2.7.8.41). Catalysed by cardiolipin synthase (CMP-forming): pgsA-1 (LBF_1343).

Name of this pathway: Glycerophospholipid metabolism - Leptospira biflexa serovar Patoc Patoc 1 (Ames)
KEGG pathway lbf00564
Class: Metabolism > Lipid metabolism

Modules complete in this genome
  Phosphatidylethanolamine (PE) biosynthesis, PA => PS => PE (M00093)
